A KEGG organism pathway
Organism: Paracoccus sp. AK26 (Prokaryotes > Bacteria > Alphaproteobacteria > Paracoccus)
Derived from the reference map by orthology, which does not show that the pathway is active here.

Interactions and regulation (reference wiring, genes placed by orthology):
* Key: -> activation, -| inhibition, => induced expression, =| repressed expression, --- binding, -+- dissociation, ..> indirect effect, -/- lost interaction, ... state change.
* FIU66_11140 [MMAB] -> Cob(II)alamin (binding/association)
* Cobamide coenzyme -> scpA
* Cobamide coenzyme --- meaB
* meaB --- scpA

Genes:
* FIU66_11140: cob(I)yrinic acid a,c-diamide adenosyltransferase [K00798; EC 2.5.1.17]
* meaB (FIU66_11420): methylmalonyl Co-A mutase-associated GTPase MeaB [K07588; EC 3.6.5.-]
* scpA (FIU66_05935): methylmalonyl-CoA mutase [K01847; EC 5.4.99.2]
* bmt (FIU66_12955): betaine--homocysteine S-methyltransferase [K00548; EC 2.1.1.13]
* metH (FIU66_05680): methionine synthase [K00548; EC 2.1.1.13]
* FIU66_05675: 5-methyltetrahydrofolate--homocysteine methyltransferase [K00548; EC 2.1.1.13]

This pathway is Cobalamin transport and metabolism - Paracoccus sp. AK26.
KEGG pathway paak04980
Class: Organismal Systems > Digestive system
